Generated by homology with MetaCyc database (JunGeng/Microbiota-D3): NAD de novo biosynthesis I (from aspartate)
Organism: Blautia obeum ATCC 29174
4 reactions and 4 genes.

- L-aspartate + oxygen -> hydrogen peroxide + 2-iminosuccinate + H+ in the system. L-aspartate oxidase (EC 1.4.3.16), encoded by NQ503_RS03290. Rhea 25877; KEGG R00481, R00357.
- glycerone phosphate + 2-iminosuccinate -> phosphate + quinolinate + 2 H2O in the system. quinolinate synthase (EC 2.5.1.72), encoded by WP_005425481.1. Rhea 25889; KEGG R04292.
- 2 H+ + 5-phospho-alpha-D-ribose 1-diphosphate + quinolinate -> CO2 + beta-nicotinate D-ribonucleotide + diphosphate in the system. quinolinate phosphoribosyl transferase (decarboxylating);quinolinate phosphoribosyltransferase (decarboxylating);nicotinate-nucleotide pyrophosphorylase (EC 2.4.2.19), encoded by nadC. Rhea 12735; KEGG R03348.
- ATP + beta-nicotinate D-ribonucleotide + H+ -> nicotinate adenine dinucleotide + diphosphate in the system. nicotinate mononucleotide adenylyltransferase;nicotinate-mononucleotide adenylyltransferase;nicotinamide mononucleotide adenylyltransferase;nicotinate nucleotide adenylyltransferase (EC 2.7.7.18), encoded by nadD. Rhea 22861; KEGG R03005.

Genes: NQ503_RS03290, nadC, WP_005425481.1, nadD